Cardiolipin Biosynthesis CL(16:0/a-17:0/i-19:0/a-25:0) (SMP0282807)

Organism: Mus musculus
Category: Metabolite Pathway / Metabolic

Summary:
Cardiolipin (CL) is an important component of the inner mitochondrial membrane where it constitutes about 20% of the total lipid composition. It is essential for the optimal function of numerous enzymes that are involved in mitochondrial energy metabolism (Wikipedia). Cardiolipin biosynthesis occurs mainly in the mitochondria, but there also exists an alternative synthesis route for CDP-diacylglycerol that takes place in the endoplasmic reticulum. This second route may supplement this pathway. All membrane-localized enzymes are coloured dark green in the image. First, dihydroxyacetone phosphate (or glycerone phosphate) from glycolysis is used by the cytosolic enzyme glycerol-3-phosphate dehydrogenase [NAD(+)] to synthesize sn-glycerol 3-phosphate. Second, the mitochondrial outer membrane enzyme glycerol-3-phosphate acyltransferase esterifies an acyl-group to the sn-1 position of sn-glycerol 3-phosphate to form 1-acyl-sn-glycerol 3-phosphate (lysophosphatidic acid or LPA). Third, the enzyme 1-acyl-sn-glycerol-3-phosphate acyltransferase converts LPA into phosphatidic acid (PA or 1,2-diacyl-sn-glycerol 3-phosphate) by esterifying an acyl-group to the sn-2 position of the glycerol backbone. PA is then transferred to the inner mitochondrial membrane to continue cardiolipin synthesis. Fourth, magnesium-dependent phosphatidate cytidylyltransferase catalyzes the conversion of PA into CDP-diacylglycerol. Fifth, CDP-diacylglycerol--glycerol-3-phosphate 3-phosphatidyltransferase synthesizes phosphatidylglycerophosphate (PGP). Sixth, phosphatidylglycerophosphatase and protein-tyrosine phosphatase dephosphorylates PGP to form phosphatidylglycerol (PG). Last, cardiolipin synthase catalyzes the synthesis of cardiolipin by transferring a phosphatidyl group from a second CDP-diacylglycerol to PG. It requires a divalent metal cation cofactor.

References:
PMID 3027100, PMID 3755721, PMID 3015943, PMID 1721057, PMID 16682971, PMID 16141072